Gut microbiome atlas model msp_0574c: Glyoxylate and dicarboxylate metabolism
Organism: Fusobacterium necrophorum (metagenomic species pangenome msp_0574c)
6 reactions.
The model file names no subsystems; reactions are grouped by the subsystem or pathway that their identifiers have in BiGG, VMH, KEGG or MetaCyc, so a group may be only a fragment of its pathway.

1. Formate:NAD+ oxidoreductase (rxn00371), EC 1.2.1.2
   NAD + Formate => NADH + CO2  (cytosol)

2. glycine synthase (rxn00908), EC 2.1.2.10
   NAD + Glycine + Tetrahydrofolate <=> NADH + CO2 + NH3 + 5-10-Methylenetetrahydrofolate  (cytosol)

3. glycolaldehyde:NAD+ oxidoreductase (rxn00979), EC 1.2.1.21
   H2O + NAD + Glycolaldehyde => NADH + 2 H+ + Glycolate  (cytosol)

4. (S)-2-Hydroxy-acid:oxygen 2-oxidoreductase (rxn00333), EC 1.1.3.15
   O2 + Glycolate => H2O2 + Glyoxalate  (cytosol)

5. 2-Phosphoglycolate phosphohydrolase (rxn00980), EC 3.1.3.18
   H2O + 2-Phosphoglycolate => Phosphate + H+ + Glycolate  (cytosol)

6. (3R)-3-Hydroxybutanoyl-CoA hydro-lyase (rxn02168), EC 4.2.1.55
   (R)-3-Hydroxybutanoyl-CoA <=> H2O + Crotonyl-CoA  (cytosol)